One subsystem of 2_Group2_ENRICHMENT (AuReMe/MeneVal), a genome-scale metabolic model of an organism or community that the file does not name: 3 reactions and 5 genes.
The model file names no subsystems; reactions are grouped by the subsystem or pathway that their identifiers have in BiGG, VMH, KEGG or MetaCyc, so a group may be only a fragment of its pathway.

- 2 H+ + protoheme ⇌ protoporphyrin IX + Fe2+ in the cytosol. Ferrochelatase, encoded by c0595.
- uroporphyrinogen-III + 4 H+ → 4 CO2 + coproporphyrinogen III in the cytosol. Uroporphyrinogen decarboxylase, encoded by c4954.
- coproporphyrinogen III + 2 S-adenosyl-L-methionine → protoporphyrinogen IX + 2 CO2 + 2 5'-deoxyadenosine + 2 L-methionine in the cytosol. Putative oxygen independent coproporphyrinogen III oxidase, encoded by (c4816) or (c3541) or (c4314).

Subsystem: heme b biosynthesis II (anaerobic)